1262874.0 (lanl/friendlyNets), a genome-scale metabolic model of Eggerthella sp. CAG:1427: subsystems with one or two reactions
The model file names no subsystems; reactions are grouped by the subsystem or pathway that their identifiers have in BiGG, VMH, KEGG or MetaCyc, so a group may be only a fragment of its pathway.

Benzoate degradation
- NADP + (S)-3-Hydroxybutyryl-CoA ⇌ NADPH + Acetoacetyl-CoA + H+ in the cytosol. (S)-3-Hydroxybutanoyl-CoA:NADP+ oxidoreductase (EC 1.1.1.157), encoded by CCY06515.1.
- 4-Carboxymuconolactone + H+ → 3-oxoadipate-enol-lactone + CO2 in the cytosol. 4-Carboxymuconolactone carboxy-lyase (EC 4.1.1.44), encoded by CCY06154.1.

(aminomethyl)phosphonate degradation
- H2O + PPi → 2 Phosphate + H+ in the cytosol. diphosphate phosphohydrolase (EC 3.6.1.1), encoded by CCY05300.1.

Taurine and hypotaurine metabolism
- ATP + Acetate ⇌ Acetylphosphate + ADP in the cytosol. ATP:acetate phosphotransferase (EC 2.7.2.1, 2.7.2.15), encoded by CCY06741.1.
- Phosphate + Acetyl-CoA ⇌ CoA + Acetylphosphate in the cytosol. acetyl-CoA:phosphate acetyltransferase (EC 2.3.1.8), encoded by CCY06740.1.

Streptomycin biosynthesis
- dTDPglucose → dTDP-4-oxo-6-deoxy-D-glucose + H2O in the cytosol. dTDPglucose 4,6-hydro-lyase (EC 4.2.1.46), encoded by CCY06389.1.
- dTDP-rhamnose + NADP ⇌ dTDP-4-oxo-L-rhamnose + NADPH + H+ in the cytosol. dTDP-6-deoxy-L-mannose:NADP+ 4-oxidoreductase (EC 1.1.1.133), encoded by CCY06805.1.

Methane metabolism
- D-fructose-1,6-bisphosphate + H2O → D-fructose-6-phosphate + Phosphate in the cytosol. D-Fructose-1,6-bisphosphate 1-phosphohydrolase (EC 3.1.3.11), encoded by CCY06465.1.
- D-fructose-1,6-bisphosphate ⇌ Glycerone-phosphate + Glyceraldehyde3-phosphate in the cytosol. D-fructose-1,6-bisphosphate D-glyceraldehyde-3-phosphate-lyase (glycerone-phosphate-forming) (EC 4.1.2.13), encoded by CCY05535.1.

L-lysine biosynthesis I
- L-Aspartate4-semialdehyde + Pyruvate → Dihydrodipicolinate + 2 H2O + H+ in the cytosol. L-Aspartate-4-semialdehyde hydro-lyase (adding pyruvate and cyclizing) (EC 4.2.1.52), encoded by CCY06659.1.

Glyoxylate and dicarboxylate metabolism
- Tartrate → H2O + Oxaloacetate in the cytosol. (R,R)-tartrate hydro-lyase (oxaloacetate-forming) (EC 4.2.1.32), encoded by CCY04980.1 or CCY04979.1.
- 2-Phosphoglycolate + H2O → Glycolate + Phosphate in the cytosol. 2-Phosphoglycolate phosphohydrolase (EC 3.1.3.18), encoded by CCY05935.1.

Pentose and glucuronate interconversions
- Glucose-1-phosphate + UTP → UDP-glucose + PPi in the cytosol. UTP:alpha-D-glucose-1-phosphate uridylyltransferase (EC 2.7.7.9), encoded by CCY06570.1.
- L-Lyxulose + ATP → L-Xylulose 1-phosphate + ADP + H+ in the cytosol. ATP:L-xylulose 1-phosphotransferase (EC 2.7.1.5), encoded by CCY05381.1.

Aminoacyl-tRNA biosynthesis
- tRNA(Pro) + ATP + L-Proline → L-Prolyl-tRNA(Pro) + PPi + AMP + 2 H+ in the cytosol. L-Proline:tRNA(Pro) ligase (AMP-forming) (EC 6.1.1.15), encoded by CCY04956.1.

rubber biosynthesis
- Isopentenyldiphosphate + Farnesyldiphosphate → trans,trans,cis-Geranylgeranyl diphosphate + PPi + H+ in the cytosol. Farnesyl diphosphate:Isopentenyl diphosphate farnesyl cistransferase (EC 2.5.1.-), encoded by CCY04961.1.

Butanoate metabolism
- Butanal + NADH + H+ ⇌ n-Butanol + NAD in the cytosol. rxn02527 (EC 1.1.1.-), encoded by CCY06496.1.
- Acetoacetate + ATP + CoA → PPi + AMP + H+ + Acetoacetyl-CoA in the cytosol. Acetoacetate:CoA ligase (AMP-forming) (EC 6.2.1.16), encoded by CCY06422.1.

glycerol degradation V
- Phosphoenolpyruvate + Glycerone ⇌ Pyruvate + Glycerone-phosphate in the cytosol. Phosphoenolpyruvate:glycerone phosphotransferase (EC 2.7.1.121), encoded by CCY06471.1.

Glutathione metabolism
- H2O + GSH → L-Glutamate + Cys-Gly in the cytosol. glutathione gamma-glutamylaminopeptidase (EC 2.3.2.2, 3.4.19.13), no gene assigned.
- Cys-Gly + H2O ⇌ Glycine + L-Cysteine in the cytosol. L-cysteinylglycine dipeptidase (EC 3.4.11.1, 3.4.11.2, 3.4.11.23), encoded by CCY05023.1 or CCY06586.1.

ATP biosynthesis
- ADP [cytosol] + Phosphate [cytosol] + 4 H+ [extracellular space] ⇌ H2O [cytosol] + ATP [cytosol] + 3 H+ [cytosol]. F(1)-ATPase (EC 3.6.3.14, 7.1.2.2), encoded by (CCY05507.1 and CCY05510.1 and CCY05509.1 and CCY05511.1 and CCY05508.1) or CCY05506.1 or CCY05504.1 or CCY05505.1.
- ADP [cytosol] + Phosphate [cytosol] + 4 H+ [extracellular space] → H2O [cytosol] + ATP [cytosol] + 3 H+ [cytosol]. coupling factors (F0, F1 and CF1) (EC 3.6.3.14, 7.1.2.2), no gene assigned.

Pyruvate metabolism
- ATP + Phosphate + Pyruvate → PPi + AMP + Phosphoenolpyruvate + 2 H+ in the cytosol. ATP:pyruvate,phosphate phosphotransferase (EC 2.7.9.1), encoded by CCY05150.1 or CCY06066.1.
- H2O + Acetylphosphate → Phosphate + Acetate + H+ in the cytosol. Acetyl phosphate phosphohydrolase (EC 3.6.1.7), encoded by CCY06280.1.

enterobacterial common antigen biosynthesis
- UDP-N-acetylglucosamine + Undecaprenylphosphate ⇌ Undecaprenyl diphospho N-acetyl-glucosamine + UMP in the cytosol. UDP-N-acetyl-D-glucosamine:undecaprenyl-phosphate N-acetyl-D-glucosamine phosphotransferase (EC 2.7.8.33), encoded by CCY06388.1.

aerobic respiration I (cytochrome c)
- Succinate + Ubiquinone-8 ⇌ Fumarate + Ubiquinol-8 in the cytosol. fumarate reductase complex (i.e. FRD, involved in anaerobic respiration, repressed in aerobic respiration) (EC 1.3.5.1, 1.3.99.1), encoded by CCY05283.1 or CCY05281.1 or CCY05282.1.

Carbon fixation in photosynthetic organisms
- D-fructose-6-phosphate + Glyceraldehyde3-phosphate ⇌ D-Xylulose5-phosphate + D-Erythrose4-phosphate in the cytosol. D-Fructose 6-phosphate:D-glyceraldehyde-3-phosphate glycolaldehyde transferase (EC 2.2.1.1), encoded by CCY06097.1 or CCY06098.1.
- 6-O-phosphonato-beta-D-fructofuranose + Phosphate → H2O + Acetylphosphate + D-Erythrose4-phosphate in the cytosol. D-fructose-6-phosphate D-erythrose-4-phosphate-lyase (adding phosphate, acetyl-phosphate-forming) (EC 4.1.2.22), no gene assigned.

long-chain fatty acid activation
- ATP + CoA + ocdca → strcoa + PPi + AMP + H+ in the cytosol. acyl-coenzyme A ligase (EC 6.2.1.3), encoded by CCY06422.1.
- ATP + CoA + Myristic acid → PPi + AMP + H+ + Myristoyl-CoA in the cytosol. acyl-coenzyme A ligase (EC 6.2.1.3), encoded by CCY06422.1.

Carbon fixation pathways in prokaryotes
- Fumarate + FADH2 → FAD + Succinate + H+ in the cytosol. Succinate:(acceptor) oxidoreductase (EC 1.3.99.1), encoded by CCY05283.1.

beta-Alanine metabolism
- beta-Alanine + NADH + 2 H+ ⇌ 3-Aminopropanal + H2O + NAD in the cytosol. 3-aminopropanal:NAD+ oxidoreductase (EC 1.2.1.-, 1.2.1.19, 1.2.1.3), encoded by CCY06035.1 or CCY05674.1.

Aminobenzoate degradation
- 4-Nitrophenyl phosphate + H2O → PNP + Phosphate in the cytosol. 4-Nitrophenyl phosphate phosphohydrolase (EC 3.1.3.1, 3.1.3.2, 3.1.3.41), encoded by CCY05151.1.

Lipopolysaccharide biosynthesis
- UDP-N-acetylglucosamine + H+ + HMA → UDP-3-O-(beta-hydroxymyristoyl)-N-acetylglucosamine + ACP in the cytosol. (R)-3-Hydroxytetradecanoly-[acyl-carrier-protein]:UDP-N-acetyl-glucosamine 3-O-(3-hydroxytetradecanoyl)transferase (EC 2.3.1.129), encoded by CCY06133.1 or CCY05716.1.

9-decynoate biosynthesis
- Decanoate + ATP + ACP → PPi + AMP + H+ + Decanoyl-ACP in the cytosol. acyl-[acyl-carrier-protein] synthetase  (n-C10:0) (EC 6.2.1.20), encoded by CCY06133.1 or CCY05716.1.

superpathway of fucose and rhamnose degradation
- alpha-L-Rhamnose ⇌ beta-L-Rhamnose in the cytosol. RXN0-5306 (EC 5.1.3.-, 5.1.3.32), encoded by CCY05378.1.

thiamine diphosphate biosynthesis I (E. coli)
- (2R,5Z)-4-methyl-5-[2-(phosphonatooxy)ethylidene]-2,5-dihydro-1,3-thiazole-2-carboxylate + 2 H+ + 4-Amino-2-methyl-5-diphosphomethylpyrimidine → CO2 + PPi + Thiamine phosphate in the cytosol. thiamin phosphate synthase (EC 2.5.1.3), encoded by CCY05730.1.

prenylated FMNH2 biosynthesis
- FMNH2 + DMAP ⇌ 3,3,4,5-tetramethyl-7-[(2S,3S,4R)-2,3,4-trihydroxy-5-(phosphonatooxy)pentyl]-2,3-dihydro-1H,7H-naphtho[1,8-fg]pteridine-9,11(8H,10H)-dione + Phosphate in the cytosol. rxn46694_c0 (EC 2.5.1.129), encoded by CCY05197.1.

S-methyl-5'-thioadenosine degradation III
- 5-Methylthioadenosine + H2O + H+ → 5'-Deoxy-5'-methylthioinosine + NH3 in the cytosol. S-methyl-5'-thioadenosine amidohydrolase (EC 3.5.4.31), encoded by CCY06197.1 or CCY06197.1.

methylerythritol phosphate pathway I
- Oxidized-flavodoxins + H2O + 1-Hydroxy-2-methyl-2-butenyl 4-diphosphate ⇌ Reduced-flavodoxins + 2 H+ + 2-C-methyl-D-erythritol2-4-cyclodiphosphate in the cytosol. rxn43581_c0 (EC 1.17.7.3), encoded by CCY04957.1.

Phosphonate and phosphinate metabolism
- (methyl)phosphonate + ATP → RPnTP + Adenine in the cytosol. ATP:methylphosphonate 5-triphosphoribosyltransferase (EC 2.7.8.37), encoded by CCY05581.1 or CCY05585.1.
- H2O + RPnTP → 1-O-(methylphosphinato)-5-O-phosphonato-alpha-D-ribofuranose + PPi + 2 H+ in the cytosol. RXN0-6733 (EC 3.6.1.63), encoded by CCY05584.1.

Lysine degradation
- 2-Oxo-6-aminocaproate → delta1-Piperideine-2-carboxylate + H2O + H+ in the cytosol. 6-Amino-2-oxohexanoate cyclation, no gene assigned.

Tryptophan metabolism
- 2-Amino-3-carboxymuconate semialdehyde → Quinolinate + H2O in the cytosol. rxn02989, no gene assigned.

L-lysine degradation VII
- H2O2 + 2-Oxo-6-aminocaproate → 5-Aminopentanoate + H2O + CO2 in the cytosol. RXN-8243, no gene assigned.

poly(ribitol phosphate) wall teichoic acid biosynthesis I (B. subtilis)
- UDP-N-acetyl-D-mannosamine + Undecaprenyl diphospho N-acetyl-glucosamine → N-Acetyl-beta-D-mannosaminyl-1,4-N-acetyl-D- glucosaminyldiphosphoundecaprenol + UDP in the cytosol. UDP-N-acetyl-D-mannosamine:N-acetyl-beta-D-glucosaminyldiphosphoundecaprenol beta-1,4-N-acetylmannosaminyltransferase (EC 2.4.1.187), no gene assigned.

Biotin metabolism
- 8-Amino-7-oxononanoate + S-Adenosyl-L-methionine → 7-8-Diaminononanoate + S-Adenosyl-4-methylthio-2-oxobutanoate in the cytosol. S-Adenosyl-L-methionine:8-amino-7-oxononanoate aminotransferase (EC 2.6.1.62), no gene assigned.

pyridoxal 5'-phosphate biosynthesis II
- L-Glutamine + ribose-5-phosphate + Glyceraldehyde3-phosphate → 3 H2O + Phosphate + Pyridoxal phosphate + L-Glutamate + H+ in the cytosol. pyridoxal 5'-phosphate synthase (glutamine hydrolyzing) (EC 4.3.3.6), no gene assigned.

mixed acid fermentation
- Phosphate + Oxaloacetate → Phosphoenolpyruvate + H2CO3 in the cytosol. phosphate:oxaloacetate carboxy-lyase (phosphorylating) (EC 4.1.1.31), no gene assigned.

L-cysteine degradation II
- L-Cysteine → H+ + H2S + Dehydroalanine in the cytosol. rxn47875_c0, no gene assigned.

2-aminoethylphosphonate degradation III
- O2 + 2-Oxoglutarate + Ciliatine → 1-Hydroxy-2-aminoethylphosphonate + CO2 + Succinate in the cytosol. (2-aminoethyl)phosphonate,2-oxoglutarate:oxygen oxidoreductase (1-hydroxylating) (EC 1.14.11.46), no gene assigned.
- O2 + 1-Hydroxy-2-aminoethylphosphonate → Phosphate + Glycine + 2 H+ in the cytosol. 2-amino-1-hydroxyethylphosphonate:oxygen 1-oxidoreductase (glycine-forming) (EC 1.13.11.78), no gene assigned.